AGORA2 Streptococcus mutans TCI 242: Vitamin A metabolism
Organism: Streptococcus mutans TCI 242
4 reactions and 5 genes.

1. Retinol Dehydrogenase (All-Trans) (RDH1), EC 1.1.1.1, 1.1.1.105
   NAD+ + All-trans-Retinol <-> H+ + NADH + All-trans-Retinal  (cytosol)
   Genes: KAM_RS0108350 or KAM_RS0100655
   Rhea 21287; KEGG R02124; MetaNetX MNXR103439

2. Retinol Isomerase (11-Cis) (RETI1), EC 5.2.1.7
   All-trans-Retinol <-> 11-cis-retinol  (cytosol)
   Genes: tpiA [WP_002263313.1]
   MetaNetX MNXR104002

3. Long-Chain-Alcohol O-Fatty-Acyltransferase (HMR_6671), EC 2.3.1.75, 2.3.1.76, 2.3.1.135
   Palmitoyl-CoA (n-C16:0CoA) + 11-cis-retinol <-> 11-Cis-Retinyl-Palmitate + CoA  (cytosol)
   Genes: pta [WP_002267685.1] or KAM_RS0104665
   KEGG R08381

4. Acyl-CoA:retinol O-acyltransferase (RTNLAT)
   Acyl coenzyme A + All-trans-Retinol <-> Retinyl Ester + CoA + H+  (cytosol)
   Genes: KAM_RS0104665 or pta [WP_002267685.1]

Genes: pta, KAM_RS0104665, KAM_RS0108350, KAM_RS0100655, tpiA